AGORA2 Staphylococcus aureus M0173: Reactions with no subsystem
Organism: Staphylococcus aureus M0173
13 reactions and 19 genes.

- ADP [cytosol] + 4 H+ [extracellular space] + phosphate [cytosol] -> ATP [cytosol] + H2O [cytosol] + 3 H+ [cytosol]. ATP synthase (four protons for one ATP) (EC 3.6.3.14), encoded by SWU_RS05420 and SWU_RS05405 and SWU_RS05415 and SWU_RS05425 and SWU_RS05410 and unknown genes.
- 2 H+ [cytosol] + 0.5 O2 [cytosol] + Ubiquinol-8 [cytosol] -> H2O [cytosol] + 2 H+ [extracellular space] + Ubiquinone-8 [cytosol]. cytochrome oxidase bd (ubiquinol-8: 2 protons) (EC 1.10.3.14), encoded by 1157013.3.1872.peg or 1157013.3.1873.peg.
- Hydrogen [cytosol] + 2 H+ [cytosol] + Ubiquinone-8 [cytosol] -> 2 H+ [extracellular space] + Ubiquinol-8 [cytosol]. hydrogenase (ubiquinone-8: 2 protons) (EC 1.12.99.6), encoded by unknown genes and SWU_RS13405 and unknown genes.
- H+ + NADH + Ubiquinone-8 -> NAD+ + Ubiquinol-8 in the cytosol. NADH dehydrogenase (ubiquinone-8 ) (EC 1.6.5.3), encoded by (SWU_RS12690 or SWU_RS12705) or SWU_RS10425.
- 2 H+ [cytosol] + Nitrate [cytosol] + Ubiquinol-8 [cytosol] -> H2O [cytosol] + 2 H+ [extracellular space] + Nitrite [cytosol] + Ubiquinone-8 [cytosol]. Nitrate reductase (Ubiquinol-8) (EC 1.7.99.4), encoded by 1157013.3.557_3.peg or 1157013.3.558_4.peg or 1157013.3.559_2.peg or 1157013.3.560_1.peg.
- 4 H+ [cytosol] + Menaquinol 8 [cytosol] + 0.5 O2 [cytosol] -> H2O [cytosol] + 4 H+ [extracellular space] + Menaquinone 8 [cytosol]. Cytochrome oxidase, proton pump (Menaquinol) (EC 1.10.3.12), encoded by 1157013.3.1844_10.peg or 1157013.3.1845_9.peg or 1157013.3.1846_11.peg or 1157013.3.1847_12.peg.
- H+ + Menaquinone 8 + NADH -> Menaquinol 8 + NAD+ in the cytosol. NADH dehydrogenase (menaquinone-8 & 0 protons) (EC 1.6.5.3), encoded by (SWU_RS12690 or SWU_RS12705) or SWU_RS10425.
- 2 H+ [cytosol] + Menaquinol 8 [cytosol] + 0.5 O2 [cytosol] -> H2O [cytosol] + 2 H+ [extracellular space] + Menaquinone 8 [cytosol]. cytochrome oxidase bd (menaquinol-8: 2 protons) (EC 1.10.3.12), encoded by 1157013.3.1872.peg or 1157013.3.1873.peg.
- 0.0079397 10-Formyltetrahydrofolate + 0.0079397 2-Demethylmenaquinone 8 + 0.0079397 5-Methyltetrahydrofolate + 0.0079397 acyl carrier protein + 0.0018061 Peptidoglycan polymer (n subunits) + 0.0079397 Adenosylcobalamin + 0.0018061 Anteisoheptadecanoyllipoteichoic acid (n=24), linked, unsubstituted + 0.0018061 Anteisoheptadecanoyllipoteichoic acid (n=24), linked, N-acetyl-D-glucosamine + 0.0018061 Anteisoheptadecanoyllipoteichoic acid (n=24), linked, D-alanine substituted + 0.0018061 Anteisoheptadecanoyllipoteichoic acid (n=24), linked, glucose substituted + 0.26756 L-alanine + 0.0079397 S-Adenosyl-L-methionine + 0.1934 L-arginine + 0.14833 L-asparagine + 0.14833 L-aspartate + 41.2914 ATP + 0.0079397 calcium(2+) + 0.0079397 Chloride + 0.0085871 cardiolipin (tetraoctadecanoyl, n-C18:0) + 0.0085871 cardiolipin (14-methyl-hexadecanoyl, anteiso-C17) + 0.0085871 cardiolipin (15-methyl-hexadecanoyl, iso-C17) + 0.0079397 CoA + 0.0079397 Co2+ + 0.026124 CTP + 0.0079397 Cu2+ + 0.056954 L-cysteine + 0.017981 dATP + 0.0088966 dCTP + 0.0088966 dGTP + DNA replication + 0.017981 dTTP + 0.0079397 FAD + 0.0079397 Fe2+ + 0.0079397 Fe3+ + 0.261 L-glutamine + 0.261 L-glutamate + 0.40933 Glycine + 0.0018061 glycerol teichoic acid (n=45), linked, unsubstituted + 0.0018061 glycerol teichoic acid (n=45), linked, D-ala substituted + 0.0018061 glycerol teichoic acid (n=45), linked, glucose substituted + 0.0079397 Reduced glutathione + 0.042403 GTP + 41.257 H+ + 0.081948 L-histidine + 0.0018061 Isoheptadecanoyllipoteichoic acid (n=24), linked, unsubstituted + 0.0018061 Isoheptadecanoyllipoteichoic acid (n=24), linked, N-acetyl-D-glucosamine + 0.0018061 Isoheptadecanoyllipoteichoic acid (n=24), linked, D-alanine substituted + 0.0018061 Isoheptadecanoyllipoteichoic acid (n=24), linked, glucose substituted + 0.27043 L-isoleucine + 0.0079397 potassium + 0.34746 L-leucine + 0.3237 L-lysine + 0.1135 L-methionine + 0.0079397 magnesium + 0.0079397 Mn2+ + 0.0079397 Menaquinone 8 + 0.0079397 NAD+ + 0.0079397 NADP+ + 0.0085871 phosphatidylethanolamine (dioctadecanoyl, n-C18:0) + 0.0085871 Phosphatidylethanolamine (14-methyl-hexadecanoyl, anteiso-C17) + 0.0085871 Phosphatidylethanolamine (15-methyl-hexadecanoyl, iso-C17) + 0.0085871 Phosphatidylglycerol (dioctadecanoyl, n-C18:0) + 0.0085871 Phosphatidylglycerol (14-methyl-hexadecanoyl, anteiso-C17) + 0.0085871 Phosphatidylglycerol (15-methyl-hexadecanoyl, iso-C17) + 0.17619 L-phenylalanine + 0.0079397 Protoheme + 0.16103 L-proline + Protein biosynthesis + 0.0079397 Putrescine + 0.0079397 Pyridoxal 5-phosphate + 0.0079397 Ubiquinone-8 + 0.0079397 Riboflavin + RNA transcription + 0.21675 L-serine + 0.0079397 Siroheme + 0.0079397 sulfate + 0.0079397 Spermidine + 0.0018061 Stearoyllipoteichoic acid (n=24), linked, unsubstituted + 0.0018061 Stearoyllipoteichoic acid (n=24), linked, N-acetyl-D-glucosamine + 0.0018061 Stearoyllipoteichoic acid (n=24), linked, D-alanine substituted + 0.0018061 Stearoyllipoteichoic acid (n=24), linked, glucose substituted + 0.0018061 minor teichoic acid (acetylgalactosamine glucose phosphate, n=30) + 0.001806 teichuronic acid (GlcA + GalNac, 45 repeating unit) + 0.0079397 5,6,7,8-Tetrahydrofolate + 0.0079397 Thiamine diphosphate + 0.18684 L-threonine + 0.054496 L-tryptophan + 0.11104 L-tyrosine + 0.0018061 Undecaprenyl diphosphate + 0.001806 UDP-D-glucuronate + 0.028225 UTP + 0.30772 L-valine + 0.0079397 Zinc -> 0.0072242 Peptidoglycan polymer (n-1 subunits) + 41.257 ADP + 0.0079397 apoprotein + Produced biomass + 0.0079397 Cobinamide + 0.0079397 5,6-Dimethylbenzimidazole + 45.354 H2O + 41.2491 phosphate + 0.1849 Diphosphate in the cytosol. bio1, no gene assigned.
- 2 H+ [cytosol] + Menaquinol 8 [cytosol] + Nitrate [cytosol] -> H2O [cytosol] + 2 H+ [extracellular space] + Menaquinone 8 [cytosol] + Nitrite [cytosol]. Nitrate reductase (Menaquinol-8) (EC 1.7.99.4), encoded by 1157013.3.557_3.peg or 1157013.3.558_4.peg or 1157013.3.559_2.peg or 1157013.3.560_1.peg.
- H+ + Menaquinol 8 + Trimethylamine N-oxide -> H2O + Menaquinone 8 + trimethylamine in the cytosol. Trimethylamine N-oxide reductase (menaquinol 8) (EC 1.6.6.9), no gene assigned.
- 2-Demethylmenaquinone 8 + H+ + NADH -> 2-Demethylmenaquinol 8 + NAD+ in the cytosol. NADH dehydrogenase (demethylmenaquinone-8 & 0 protons) (EC 1.6.5.3), encoded by (SWU_RS12705 or SWU_RS12690) or SWU_RS10425.
- 2-Demethylmenaquinol 8 + H+ + Trimethylamine N-oxide -> 2-Demethylmenaquinone 8 + H2O + trimethylamine in the cytosol. Trimethylamine N-oxide reductase (demethylmenaquinol 8) (EC 1.6.6.9), no gene assigned.

Genes: SWU_RS05420, SWU_RS05405, SWU_RS05415, SWU_RS05425, SWU_RS05410, 1157013.3.1844_10.peg, 1157013.3.1845_9.peg, 1157013.3.1846_11.peg, 1157013.3.1847_12.peg, 1157013.3.1872.peg, 1157013.3.1873.peg, SWU_RS13405, SWU_RS12690, SWU_RS12705, SWU_RS10425, 1157013.3.557_3.peg, 1157013.3.558_4.peg, 1157013.3.559_2.peg, 1157013.3.560_1.peg